One subsystem of Gramella_0 (cgj-tang/MAMBO_MCMC_run), a genome-scale metabolic model of Christiangramia forsetii KT0803: 3 reactions and 3 genes.
The model file names no subsystems; reactions are grouped by the subsystem or pathway that their identifiers have in BiGG, VMH, KEGG or MetaCyc, so a group may be only a fragment of its pathway.

1. 4-hydroxy-5-phenyltetrahydro-1,3-oxazin-2-one:NAD+ oxidoreductase, EC 1.1.1.1
   NAD + 4-Hydroxy-5-phenyltetrahydro-1,3-oxazin-2-one <-> NADH + H+ + 5-Phenyl-1,3-oxazinane-2,4-dione  (cytosol_0)
   Genes: (fig|411154.11.peg.2010) or (fig|411154.11.peg.1652) or (fig|411154.11.peg.735)

2. alcophosphamide:NAD+ oxidoreductase, EC 1.1.1.1
   NADH + H+ + Aldophosphamide <-> NAD + Alcophosphamide  (cytosol_0)
   Genes: (fig|411154.11.peg.1652) or (fig|411154.11.peg.2010) or (fig|411154.11.peg.735)

3. 2-phenyl-1,3-propanediol monocarbamate:NAD+ oxidoreductase, EC 1.1.1.1
   NAD + 2-Phenyl-1,3-propanediol monocarbamate <-> NADH + H+ + 3-Carbamoyl-2-phenylpropionaldehyde  (cytosol_0)
   Genes: (fig|411154.11.peg.735) or (fig|411154.11.peg.2010) or (fig|411154.11.peg.1652)

Subsystem: Drug metabolism - cytochrome P450